1262784.0 (lanl/friendlyNets), a genome-scale metabolic model of Clostridium sp. CAG:245: subsystems with one or two reactions
The model file names no subsystems; reactions are grouped by the subsystem or pathway that their identifiers have in BiGG, VMH, KEGG or MetaCyc, so a group may be only a fragment of its pathway.

Pentose and glucuronate interconversions
1. UDP-glucose:NAD+ 6-oxidoreductase, EC 1.1.1.22
   UDP-glucose + H2O + 2 NAD <=> UDPglucuronate + 2 NADH + 3 H+  (cytosol)
   Genes: CDA59170.1

Methane metabolism
1. ATP:D-fructose-6-phosphate 1-phosphotransferase, EC 2.7.1.11
   D-fructose-6-phosphate + ATP => D-fructose-1,6-bisphosphate + ADP + H+  (cytosol)
   Genes: CDA58630.1
2. D-fructose-1,6-bisphosphate D-glyceraldehyde-3-phosphate-lyase (glycerone-phosphate-forming), EC 4.1.2.13
   D-fructose-1,6-bisphosphate <=> Glycerone-phosphate + Glyceraldehyde3-phosphate  (cytosol)
   Genes: CDA59268.1

(aminomethyl)phosphonate degradation
1. diphosphate phosphohydrolase, EC 3.6.1.1
   H2O + PPi => 2 Phosphate + H+  (cytosol)
   Genes: CDA59079.1 or CDA58593.1

Taurine and hypotaurine metabolism
1. ATP:acetate phosphotransferase, EC 2.7.2.1, 2.7.2.15
   ATP + Acetate <=> Acetylphosphate + ADP  (cytosol)
   Genes: CDA58682.1 or CDA58681.1
2. acetyl-CoA:phosphate acetyltransferase, EC 2.3.1.8
   Phosphate + Acetyl-CoA <=> CoA + Acetylphosphate  (cytosol)
   Genes: CDA58683.1

Phenylalanine metabolism
1. acetaldehyde:NAD+ oxidoreductase (CoA-acetylating), EC 1.2.1.10
   Acetaldehyde + NAD + CoA <=> Acetyl-CoA + NADH + H+  (cytosol)
   Genes: CDA59266.1 or CDA59266.1

Aminoacyl-tRNA biosynthesis
1. L-Proline:tRNA(Pro) ligase (AMP-forming), EC 6.1.1.15
   tRNA(Pro) + ATP + L-Proline => L-Prolyl-tRNA(Pro) + PPi + AMP + 2 H+  (cytosol)
   Genes: CDA59464.1

rubber biosynthesis
1. Farnesyl diphosphate:Isopentenyl diphosphate farnesyl cistransferase, EC 2.5.1.-
   Isopentenyldiphosphate + Farnesyldiphosphate => trans,trans,cis-Geranylgeranyl diphosphate + PPi + H+  (cytosol)
   Genes: CDA58640.1

Glutathione metabolism
1. glutathione gamma-glutamylaminopeptidase, EC 2.3.2.2, 3.4.19.13
   H2O + GSH => L-Glutamate + Cys-Gly  (cytosol)
2. L-cysteinylglycine dipeptidase, EC 3.4.11.1, 3.4.11.2, 3.4.11.23
   Cys-Gly + H2O <=> Glycine + L-Cysteine  (cytosol)
   Genes: CDA58381.1 or CDA58869.1

Butanoate metabolism
1. Acetoacetate:CoA ligase (AMP-forming), EC 6.2.1.16
   Acetoacetate + ATP + CoA => Acetoacetyl-CoA + PPi + AMP + H+  (cytosol)
   Genes: CDA59636.1 or CDA58430.1 or CDA59348.1 or CDA58753.1

superpathway of methylglyoxal degradation
1. D-lactate dehydrogenase, EC 1.1.-.-, 1.1.2.4, 1.1.5.-
   Ubiquinone-8 + D-Lactate => Ubiquinol-8 + Pyruvate  (cytosol)
   Genes: CDA59647.1

enterobacterial common antigen biosynthesis
1. UDP-N-acetyl-D-glucosamine:undecaprenyl-phosphate N-acetyl-D-glucosamine phosphotransferase, EC 2.7.8.33
   UDP-N-acetylglucosamine + Undecaprenylphosphate <=> Undecaprenyl diphospho N-acetyl-glucosamine + UMP  (cytosol)
   Genes: CDA58773.1

Thiamine metabolism
1. 1-Deoxy-D-xylulose-5-phosphate pyruvate-lyase (carboxylating), EC 2.2.1.7
   Pyruvate + H+ + Glyceraldehyde3-phosphate => 1-deoxy-D-xylulose5-phosphate + CO2  (cytosol)
   Genes: CDA58972.1
2. ATP:thiamin-phosphate phosphotransferase, EC 2.7.4.16
   ATP + H+ + Thiamine phosphate => ADP + TPP  (cytosol)

long-chain fatty acid activation
1. acyl-coenzyme A ligase, EC 6.2.1.3
   ocdca + ATP + CoA => strcoa + PPi + AMP + H+  (cytosol)
   Genes: CDA59636.1 or CDA58430.1 or CDA59348.1 or CDA58753.1
2. acyl-coenzyme A ligase, EC 6.2.1.3
   Myristic acid + ATP + CoA => Myristoyl-CoA + PPi + AMP + H+  (cytosol)
   Genes: CDA59636.1 or CDA58430.1 or CDA59348.1 or CDA58753.1

Glycerolipid metabolism
1. Glycerol:NAD+ oxidoreductase, EC 1.1.1.-, 1.1.1.1, 1.1.1.21
   Glycerol + NAD <=> D-Glyceraldehyde + NADH + H+  (cytosol)
   Genes: CDA59266.1
2. D-Glyceraldehyde:NAD+ oxidoreductase, EC 1.2.1.3
   H2O + NAD + D-Glyceraldehyde => NADH + 2 H+ + Glycerate  (cytosol)

Lipopolysaccharide biosynthesis
1. (R)-3-Hydroxytetradecanoly-[acyl-carrier-protein]:UDP-N-acetyl-glucosamine 3-O-(3-hydroxytetradecanoyl)transferase, EC 2.3.1.129
   UDP-N-acetylglucosamine + H+ + HMA => UDP-3-O-(beta-hydroxymyristoyl)-N-acetylglucosamine + ACP  (cytosol)
   Genes: CDA59437.1

9-decynoate biosynthesis
1. acyl-[acyl-carrier-protein] synthetase  (n-C10:0), EC 6.2.1.20
   Decanoate + ATP + ACP => PPi + AMP + H+ + Decanoyl-ACP  (cytosol)
   Genes: CDA59437.1

sedoheptulose bisphosphate bypass
1. ATP:Sedoheptulose 7-phosphate 1-phosphotransferase, EC 2.7.1.11
   ATP + Sedoheptulose7-phosphate => ADP + H+ + Sedoheptulose 1,7-bisphosphate  (cytosol)
   Genes: CDA58630.1

glycogen degradation I
1. maltodextrin phosphorylase, EC 2.4.1.1
   Phosphate + Maltotetraose => Glucose-1-phosphate + Amylotriose  (cytosol)
   Genes: CDA58424.1

Arginine and proline metabolism
1. L-glutamate 5-semialdehyde dehydratase (spontaneous)
   L-Glutamate5-semialdehyde => 1-Pyrroline-5-carboxylate + H2O + H+  (cytosol)

Lysine degradation
1. 6-Amino-2-oxohexanoate cyclation
   2-Oxo-6-aminocaproate => delta1-Piperideine-2-carboxylate + H2O + H+  (cytosol)

Valine, leucine and isoleucine biosynthesis
1. 2-Oxo-4-methyl-3-carboxypentanoate decarboxylation
   2-isopropyl-3-oxosuccinate + H+ => 4MOP + CO2  (cytosol)

Tryptophan metabolism
1. rxn02989
   2-Amino-3-carboxymuconate semialdehyde => Quinolinate + H2O  (cytosol)

L-lysine degradation VII
1. RXN-8243
   H2O2 + 2-Oxo-6-aminocaproate => 5-Aminopentanoate + H2O + CO2  (cytosol)

iron reduction and absorption
1. Fe2+:NAD+ oxidoreductase, EC 1.16.1.7
   NADH + 2 fe3 => NAD + H+ + 2 Fe2+  (cytosol)

Fatty Acid Degradation
1. Acetyl-CoA:acetyl-CoA C-acetyltransferase, EC 2.3.1.9
   2 Acetyl-CoA => CoA + Acetoacetyl-CoA  (cytosol)

poly(ribitol phosphate) wall teichoic acid biosynthesis I (B. subtilis)
1. UDP-N-acetyl-D-mannosamine:N-acetyl-beta-D-glucosaminyldiphosphoundecaprenol beta-1,4-N-acetylmannosaminyltransferase, EC 2.4.1.187
   UDP-N-acetyl-D-mannosamine + Undecaprenyl diphospho N-acetyl-glucosamine => N-Acetyl-beta-D-mannosaminyl-1,4-N-acetyl-D- glucosaminyldiphosphoundecaprenol + UDP  (cytosol)

Riboflavin metabolism
1. ATP:riboflavin 5'-phosphotransferase, EC 2.7.1.26
   ATP + Riboflavin => ADP + FMN + H+  (cytosol)
2. FAD nucleotidohydrolase, EC 3.6.1.18, 3.6.1.9
   AMP + FMN + 2 H+ => H2O + FAD  (cytosol)

glycine betaine biosynthesis IV (from glycine)
1. S-adenosyl-L-methionine:N,N-dimethylglycine N-methyltransferase, EC 2.1.1.-, 2.1.1.157, 2.1.1.161
   BET + S-Adenosyl-homocysteine + H+ => S-Adenosyl-L-methionine + Dimethylglycine  (cytosol)
2. S-adenosyl-L-methionine:sarcosine N-methyltransferase, EC 2.1.1.-, 2.1.1.156, 2.1.1.157
   S-Adenosyl-homocysteine + Dimethylglycine + H+ => Sarcosine + S-Adenosyl-L-methionine  (cytosol)

Biotin metabolism
1. S-Adenosyl-L-methionine:8-amino-7-oxononanoate aminotransferase, EC 2.6.1.62
   8-Amino-7-oxononanoate + S-Adenosyl-L-methionine => 7-8-Diaminononanoate + S-Adenosyl-4-methylthio-2-oxobutanoate  (cytosol)
2. 7,8-Diaminononanoate:carbon-dioxide cyclo-ligase, EC 6.3.3.3
   ATP + CO2 + 7-8-Diaminononanoate => ADP + Phosphate + 3 H+ + Dethiobiotin  (cytosol)

pyridoxal 5'-phosphate biosynthesis II
1. pyridoxal 5'-phosphate synthase (glutamine hydrolyzing), EC 4.3.3.6
   L-Glutamine + ribose-5-phosphate + Glyceraldehyde3-phosphate => 3 H2O + Phosphate + Pyridoxal phosphate + L-Glutamate + H+  (cytosol)

Fructose and mannose metabolism
1. ATP:D-fructose 6-phosphotransferase, EC 2.7.1.1, 2.7.1.4
   ATP + D-Fructose => 6-O-phosphonato-beta-D-fructofuranose + ADP + H+  (cytosol)

dissimilatory sulfate reduction II (to thiosulfate)
1. rxn46249_c0
   2 an oxidized electron carrier + 3 H2O + H2S2O3 => 2 A(H2) + 3 H+ + 2 Sulfite  (cytosol)
2. R186-RXN
   Sulfite + Trithionate + A(H2) => H2S2O3 + an oxidized electron carrier  (cytosol)

L-cysteine degradation II
1. rxn47875_c0
   L-Cysteine => H+ + H2S + Dehydroalanine  (cytosol)

sulfide oxidation III (persulfide dioxygenase)
1. S-sulfanylglutathione:oxygen oxidoreductase
   S-Sulfanylglutathione + O2 => (2S)-2-azaniumyl-5-{[(2R)-1-[(carboxylatomethyl)amino]-1-oxo-3-(sulfinatosulfanyl)propan-2-yl]amino}-5-oxopentanoate + H+  (cytosol)
2. rxn41401_c0
   H2O + (2S)-2-azaniumyl-5-{[(2R)-1-[(carboxylatomethyl)amino]-1-oxo-3-(sulfinatosulfanyl)propan-2-yl]amino}-5-oxopentanoate => GSH + Sulfite  (cytosol)

sulfur oxidation II (Fe+3-dependent)
1. R08677, EC 1.13.11.18
   GSH + S => S-Sulfanylglutathione  (cytosol)

2-aminoethylphosphonate degradation III
1. (2-aminoethyl)phosphonate,2-oxoglutarate:oxygen oxidoreductase (1-hydroxylating), EC 1.14.11.46
   O2 + 2-Oxoglutarate + Ciliatine => 1-Hydroxy-2-aminoethylphosphonate + CO2 + Succinate  (cytosol)
2. 2-amino-1-hydroxyethylphosphonate:oxygen 1-oxidoreductase (glycine-forming), EC 1.13.11.78
   O2 + 1-Hydroxy-2-aminoethylphosphonate => Phosphate + Glycine + 2 H+  (cytosol)